One subsystem of AGORA2 Streptococcus agalactiae GB00111, a genome-scale metabolic model of Streptococcus agalactiae GB00111, version 2.01: 20 reactions and 25 genes.

reaction | equation | compartment | EC | gene rule | PMID
D-Arabinonate hydro-lyase | D-Arabinonate <=> 2-Dehydro-3-deoxy-D-xylonate + Water | cytosol | - | WP_001270884.1 | -
L-arabinitol:NADP oxidoreductase | L-arabinitol + Nicotinamide adenine dinucleotide phosphate <=> L-arabinose + proton + Nicotinamide adenine dinucleotide phosphate - reduced | cytosol | 1.1.1.21 | SAG0311_RS120285 | -
L-arabinose isomerase | L-arabinose <=> L-Ribulose | cytosol | 5.3.1.4 | SAG0311_RS112875 or WP_001294265.1 or SAG0311_RS113040 | -
2-deoxy-D-gluconate 3-dehydrogenase | 2-Deoxy-D-gluconate + Nicotinamide adenine dinucleotide <=> 3-Dehydro-2-deoxy-D-gluconate + proton + Nicotinamide adenine dinucleotide - reduced | cytosol | - | SAG0311_RS116540 | -
GDP-L-galactose phosphorylase | hydrogenphosphate + GDP-L-galactose <=> D-galactopyranose 1-phosphate + GDP + proton | cytosol | - | QOR44_RS06580 [WP_001238954.1] | -
D-Gluconate:NAD+ 5-oxidoreductase | D-gluconate + Nicotinamide adenine dinucleotide <=> 5-Dehydro-D-gluconate + proton + Nicotinamide adenine dinucleotide - reduced | cytosol | - | dhuD [WP_000139173.1] | -
D-Galactono-1,4-lactone hydroxyacylhydrolase | gamma-D-Galactonolactone + Water <=> D-Galactonate + proton | cytosol | - | WP_000240199.1 | -
ATP:D-galacturonate 1-phosphotransferase | ATP + D-Galacturonate <=> ADP + D-Galacturonate 1-phosphate | cytosol | - | WP_001227819.1 | -
glucuronate isomerase (D-glucuronate) | D-glucuronate <=> D-Fructuronate | cytosol | 5.3.1.12 | SAG0311_RS119840 or WP_000885295.1 | -
Mannonate oxidoreductase | D-Mannonate + Nicotinamide adenine dinucleotide <=> D-Fructuronate + proton + Nicotinamide adenine dinucleotide - reduced | cytosol | 1.1.1.57 | SAG0311_RS119830 | -
glucuronate isomerase (D-galacturonate) | D-Galacturonate <=> D-Tagaturonate | cytosol | 5.3.1.12 | WP_000885295.1 or SAG0311_RS119840 | -
D-mannonate hydrolyase | D-Mannonate => 2-Dehydro-3-deoxy-D-gluconate + Water | cytosol | 4.2.1.8 | SAG0311_RS119835 or WP_000426045.1 | -
2-dehydro-3-deoxygluconokinase | 2-Dehydro-3-deoxy-D-gluconate + ATP => 2-Dehydro-3-deoxy-D-gluconate 6-phosphate + ADP + proton | cytosol | 2.7.1.178, 2.7.1.45 | (SAG0311_RS116530 or SAG0311_RS119860) or SAG0311_RS117240 | -
2-deoxy-D-gluconate 3-dehydrogenase | 2-Dehydro-3-deoxy-D-gluconate + Nicotinamide adenine dinucleotide <=> 2,5-Diketo-3-deoxy-D-gluconate + proton + Nicotinamide adenine dinucleotide - reduced | cytosol | - | SAG0311_RS116540 | -
L-ribulose-5-phosphate 3-epimerase | L-Ribulose 5-phosphate <=> L-Xylulose 5-phosphate | cytosol | 5.1.3.22, 5.-.-.- | 1154902.3.1597_38.peg | -
L-ribulose-phosphate 4-epimerase | L-Ribulose 5-phosphate <=> D-xylulose 5-phosphate(2-) | cytosol | 5.1.3.4 | SAG0311_RS116740 or QOR44_RS08815 [WP_001129980.1] | -
Rhamnulose-1-phosphate aldolase (xylulose-1-phosphate) | L-Xylulose 1-phosphate => Dihydroxyacetone phosphate + glycolaldehyde | cytosol | 4.1.2.19 | SAG0311_RS116795 | -
UDP galactose:undecaprenyl-phosphate galactose phosphotransferase | Undecaprenyl phosphate + UDP-D-galactose(2-) <=> alpha-D-Galactosyl-diphosphoundecaprenol + UMP | cytosol | - | SAG0311_RS116375 | -
UDP-glucose 4,6-hydro-lyase (UDP-4-dehydro-6-deoxy-D-glucose-forming) | UDPglucose <=> Water + UDP-4-dehydro-6-deoxy-D-glucose | cytosol | - | WP_000426045.1 or SAG0311_RS119835 | -
xylose isomerase | aldehydo-D-xylose <=> D-xylulose | cytosol | 5.3.1.5 | QOR44_RS02235 [WP_000148892.1] or SAG0311_RS119505 | -

Genes: WP_001270884.1, SAG0311_RS120285, SAG0311_RS112875, WP_001294265.1, SAG0311_RS113040, SAG0311_RS116530, SAG0311_RS119860, SAG0311_RS117240, SAG0311_RS116540, QOR44_RS06580, dhuD, WP_000240199.1, WP_001227819.1, SAG0311_RS119840, WP_000885295.1, SAG0311_RS119830, SAG0311_RS119835, WP_000426045.1, 1154902.3.1597_38.peg, SAG0311_RS116740, QOR44_RS08815, SAG0311_RS116795, SAG0311_RS116375, QOR44_RS02235, SAG0311_RS119505

Subsystem: Pentose and glucuronate interconversions